One subsystem of 16bestgem Phytophthora infestans, a genome-scale metabolic model of Phytophthora infestans: 9 reactions and 16 genes.

reaction | equation | compartment | EC | gene rule | PMID
RXN-16112 | (7Z,10Z,13Z,16Z)-3-oxodocosatetraenoyl-CoA + NADPH + H+ → (3R,7Z,10Z,13Z,16Z)-3-hydroxydocosatetraenoyl-CoA + NADP+ | cytosol | - | (PITG_02348T0 and PITG_02369T0) or (PITG_00127T0) | -
RXN-16113 | (3R,7Z,10Z,13Z,16Z)-3-hydroxydocosatetraenoyl-CoA → (2E,7Z,10Z,13Z,16Z)-docosapentaenoyl-CoA + H2O | cytosol | - | PITG_14831T0 | -
RXN-16114 | (2E,7Z,10Z,13Z,16Z)-docosapentaenoyl-CoA + NADPH + H+ → adrenoyl-CoA + NADP+ | cytosol | - | (PITG_04333T0) or (PITG_07839T0) | -
RXN-17109 | (9Z,12Z,15Z,18Z)-3-oxotetracosatetraenoyl-CoA + NADPH + H+ → (3R,9Z,12Z,15Z,18Z)-3-hydroxytetracosatetraenoyl-CoA + NADP+ | cytosol | - | (PITG_02348T0 and PITG_02369T0) or (PITG_00127T0) | -
RXN-17110 | (3R,9Z,12Z,15Z,18Z)-3-hydroxytetracosatetraenoyl-CoA → (2E,9Z,12Z,15Z,18Z)-tetracosapentaenoyl-CoA + H2O | cytosol | - | PITG_14831T0 | -
RXN-17111 | (2E,9Z,12Z,15Z,18Z)-tetracosapentaenoyl-CoA + NADPH + H+ → (9Z,12Z,15Z,18Z)-tetracosatetraenoyl-CoA + NADP+ | cytosol | - | (PITG_04333T0) or (PITG_07839T0) | -
RXN-17113 | (6Z,9Z,12Z,15Z,18Z)-tetracosapentaenoyl-CoA + dioxygen → (2E,6Z,9Z,12Z,15Z,18Z)-tetracosahexaenoyl-CoA + hydrogen peroxide | cytosol | - | (PITG_05485T0 and PITG_05486T0) or (PITG_07953T0) | -
RXN-17114 | H2O + (2E,6Z,9Z,12Z,15Z,18Z)-tetracosahexaenoyl-CoA → (3S,6Z,9Z,12Z,15Z,18Z)-3-hydroxytetracosapentaenoyl-CoA | cytosol | - | (PITG_17406T0) or (PITG_06693T0) or (PITG_03865T0) or (PITG_01208T0) or (PITG_02112T0) or (PITG_02853T0) | -
rxn07743 | CoA + (6Z,9Z,12Z,15Z,18Z)-3-oxotetracosapentaenoyl-CoA → (4Z,7Z,10Z,13Z,16Z)-docosapentaenoyl-CoA + acetyl-CoA | cytosol | - | (PITG_07953T0) or (PITG_01208T0) or (PITG_07197T0) or (PITG_06693T0) | -

Subsystem: (4Z,7Z,10Z,13Z,16Z)-docosapentaenoate biosynthesis (6-desaturase)